Fatty acid degradation - Lactobacillus helveticus H10
KEGG pathway lhl00071
Organism: Lactobacillus helveticus H10 (Prokaryotes > Bacteria > Bacilli > Lactobacillus)
Projected from a reference pathway through KEGG orthologs, so not all of it need apply to this organism.
Class: Metabolism > Lipid metabolism

[Reactions]
* 3-Oxohexanoyl-CoA <=> Butanoyl-CoA + Acetyl-CoA. Acetyl-CoA + Butanoyl-CoA <=> CoA + 3-Oxohexanoyl-CoA (R01177, EC 2.3.1.9). Catalysed by acetyl-CoA C-acetyltransferase: LBHH_1491.
* Acetoacetyl-CoA <=> Acetyl-CoA. 2 Acetyl-CoA <=> CoA + Acetoacetyl-CoA (R00238, EC 2.3.1.9). Catalysed by acetyl-CoA C-acetyltransferase: LBHH_1491.
* Primary alcohol <=> Aldehyde. Primary alcohol + NAD+ <=> Aldehyde + NADH + H+ (R00623, EC 1.1.1.1). Catalysed by acetaldehyde dehydrogenase / alcohol dehydrogenase: adhE (LBHH_1636).
